585538.3 (emmamglass/Bacterial_Pathogens_GENRE_Database): Monoterpenoid biosynthesis
Organism: Helicobacter pylori 83
3 reactions and 1 gene.
The model file names no subsystems; reactions are grouped by the subsystem or pathway that their identifiers have in BiGG, VMH, KEGG or MetaCyc, so a group may be only a fragment of its pathway.

1. (-)-Limonene,NADPH:oxygen oxidoreductase (6-hydroxylating) (rxn01786_c), EC 1.14.13.48
   Limonene + NADPH + O2 + H+ -> (-)-trans-Carveol + H2O + NADP  (cytosol)
   Genes: ag:AAC25032

2. Carveol Dehydrogenase (rxn19263_c), EC 1.1.1.243
   NADP + (-)-trans-Carveol <-> Carvol + NADPH + H+  (cytosol)
   Genes: ag:AAC25032

3. (-)-Limonene,NADPH:oxygen oxidoreductase (7-hydroxylating) (rxn01788_c), EC 1.14.13.49
   NADPH + O2 + H+ + Limonene -> Perillyl alcohol + H2O + NADP  (cytosol)
   Genes: ag:AAC25032